One subsystem of AGORA2 Helicobacter pylori Hp P 8, a genome-scale metabolic model of Helicobacter pylori Hp P 8, version 2.01: 31 reactions and 20 genes.
Reactions are grouped by the subsystem they have in other AGORA2 strains.

- D-Arabinose 5-phosphate + H2O + Phosphoenolpyruvate ⇌ 3-Deoxy-D-manno-octulosonate 8-phosphate + phosphate in the cytoplasm. 3-deoxy-D-manno-octulosonic-acid 8-phosphate synthease, reversible (EC 2.5.1.55), encoded by AYS68_RS00380.
- H2O + 3-Deoxy-D-manno-octulosonate 8-phosphate → 3-Deoxy-D-manno-2-octulosonate + phosphate in the cytoplasm. 3-deoxy-manno-octulosonate-8-phosphatase (EC 3.1.3.45), encoded by WP_000593714.1 or AYS68_RS00275.
- CTP + 3-Deoxy-D-manno-2-octulosonate → CMP-3-deoxy-D-manno-octulosonate + Diphosphate in the cytoplasm. 3-deoxy-manno-octulosonate cytidylyltransferase (EC 2.7.7.38), encoded by AYS68_RS01525 or AYS68_RS01445 or WP_000656951.1.
- CMP-3-deoxy-D-manno-octulosonate + KDO-lipid IV(A) ⇌ CMP + H+ + KDO(2)-lipid IV(A) in the cytoplasm. 3-deoxy-D-manno-octulosonic acid transferase (EC 2.4.99.13), no gene assigned.
- Dodecanoyl-ACP (n-C12:0ACP) + KDO(2)-lipid IV(A) → acyl carrier protein + KDO(2)-lipid IV(A) with laurate in the cytoplasm. Endotoxin Synthesis (lauroyl transferase) (EC 2.3.1.-), encoded by AYS68_RS01775.
- KDO(2)-lipid IV(A) with laurate + Myristoyl-ACP (n-C14:0ACP) → acyl carrier protein + KDO(2)-lipid (A) in the cytoplasm. Endotoxin Synthesis (myristoyl transferase) (EC 2.3.1.-), no gene assigned.
- ADP-L-glycero-D-manno-heptose + KDO(2)-lipid (A) → ADP + H+ + heptosyl-kdo2-lipidA in the cytoplasm. heptosyltransferase I (LPS core synthesis) (EC 2.4.1.-), encoded by WP_000684610.1 or AYS68_RS01770.
- ADP-L-glycero-D-manno-heptose + heptosyl-kdo2-lipidA → ADP + H+ + heptosyl-heptosyl-kdo2-lipidA in the cytoplasm. heptosyltransferase II (LPS core synthesis) (EC 2.4.1.-), encoded by AYS68_RS06085 or AYS68_RS06565.
- ATP + heptosyl-heptosyl-kdo2-lipidA → ADP + H+ + phospho-heptosyl-heptosyl-kdo2-lipidA in the cytoplasm. LPS heptose kinase I (LPS core synthesis) (EC 2.7.1.166), no gene assigned.
- ADP-L-glycero-D-manno-heptose + phospho-heptosyl-heptosyl-kdo2-lipidA → ADP + H+ + heptosyl-phospho-heptosyl-heptosyl-kdo2-lipidA in the cytoplasm. heptosyltransferase III (LPS core synthesis) (EC 2.4.1.-), no gene assigned.
- ATP + heptosyl-phospho-heptosyl-heptosyl-kdo2-lipidA → ADP + H+ + phospho-heptosyl-phospho-heptosyl-heptosyl-kdo2-lipidA in the cytoplasm. LPS heptose kinase II (LPS core synthesis) (EC 2.7.1.167), no gene assigned.
- CMP-3-deoxy-D-manno-octulosonate + phospho-heptosyl-phospho-heptosyl-heptosyl-kdo2-lipidA → CMP + H+ + kdo-phospho-heptosyl-phospho-heptosyl-heptosyl-kdo2-lipidA in the cytoplasm. 3-deoxy-D-manno-octulosonic acid transferase III (LPS core biosynthesis) (EC 2.4.99.12), no gene assigned.
- dTDP-L-rhamnose + kdo-phospho-heptosyl-phospho-heptosyl-heptosyl-kdo2-lipidA → dTDP + H+ + inner core oligosaccharide lipid A (E coli) in the cytoplasm. rhamnosyltransferase I (LPS core biosynthesis) (EC 2.4.1.-), no gene assigned.
- inner core oligosaccharide lipid A (E coli) + UDPglucose → glucosyl-inner core oligosaccharide lipid A + H+ + UDP in the cytoplasm. glucosyltransferase I (LPS core synthesis) (EC 2.4.1.-), no gene assigned.
- glucosyl-inner core oligosaccharide lipid A + UDPglucose → galactosyl-glucosyl-inner core oligosaccharide lipid A + H+ + UDP in the cytoplasm. galactosyltransferase I (LPS core synthesis) (EC 2.4.1.-), no gene assigned.
- galactosyl-glucosyl-inner core oligosaccharide lipid A + UDPglucose → glucosyl-galactosyl-glucosyl-inner core oligosaccharide lipid A + H+ + UDP in the cytoplasm. glucosyltransferase II (LPS core synthesis) (EC 2.4.1.-), no gene assigned.
- glucosyl-galactosyl-glucosyl-inner core oligosaccharide lipid A + UDPglucose → glucosyl-glucosyl-galactosyl-glucosyl-inner core oligosaccharide lipid A + H+ + UDP in the cytoplasm. glucosyltransferase III (LPS core synthesis) (EC 2.4.1.-), no gene assigned.
- ADP-L-glycero-D-manno-heptose + glucosyl-glucosyl-galactosyl-glucosyl-inner core oligosaccharide lipid A → ADP + core oligosaccharide lipid A + H+ in the cytoplasm. heptosyltransferase IV (LPS core synthesis) (EC 2.4.1.56), no gene assigned.
- CMP-3-deoxy-D-manno-octulosonate + 2,3,23-Tetrakis(beta-hydroxymyristoyl)-D-glucosaminyl-1,6-beta-D-glucosamine 1,4-bisphosphate → CMP + H+ + KDO-lipid IV(A) in the cytoplasm. 3-deoxy-D-manno-octulosonic acid transferase (EC 2.4.99.12), no gene assigned.
- D-Arabinose + Pyruvate → 3-Deoxy-D-manno-2-octulosonate in the cytoplasm. 3-Deoxy-D-manno-octulosonate synthase (EC 4.1.2.23), no gene assigned.
- Sedoheptulose 7-phosphate ⇌ D-Glycero-D-manno-heptose 7-phosphate in the cytoplasm. sedoheptulose 7-phosphate isomerase (reversible) (EC 5.3.1.-), no gene assigned.
- ATP + D-Glycero-D-manno-heptose 7-phosphate → ADP + D-Glycero-D-manno-heptose 1,7-bisphosphate + H+ in the cytoplasm. D-glycero-D-manno-heptose 7-phosphate kinase (EC 2.7.1.167, 2.7.7.70), no gene assigned.
- D-Glycero-D-manno-heptose 1,7-bisphosphate + H2O → D-Glycero-D-manno-heptose 1-phosphate + phosphate in the cytoplasm. D-glycero-D-manno-heptose 1,7-bisphosphate phosphatase (EC 3.1.3.82, 3.1.3.83), encoded by AYS68_RS04880.
- ATP + D-Glycero-D-manno-heptose 1-phosphate + H+ → ADP-D-glycero-D-manno-heptose + Diphosphate in the cytoplasm. D-glycero-D-manno-hepose 1-phosphate adenyltransferase (EC 2.7.1.167, 2.7.7.70), no gene assigned.
- ADP-D-glycero-D-manno-heptose → ADP-L-glycero-D-manno-heptose in the cytoplasm. ADP-D-glycero-D-manno-heptose epimerase (EC 5.1.3.20), encoded by AYS68_RS04875.
- dTDP-4-dehydro-6-deoxy-L-mannose(2-) + H+ + NADPH ⇌ dTDP-L-rhamnose + NADP+ in the cytoplasm. dTDP-4-dehydrorhamnose reductase, reversible (EC 1.1.1.133), no gene assigned.
- H2O + UDP-3-O-(3-hydroxytetradecanoyl)-N-acetylglucosamine → Acetate + UDP-3-O-(3-hydroxytetradecanoyl)-D-glucosamine in the cytoplasm. UDP-3-O-acetylglucosamine deacetylase (EC 3.5.1.108), encoded by WP_000815216.1 or AYS68_RS02335.
- (R)-3-Hydroxytetradecanoyl-[acyl-carrier protein] + UDP-3-O-(3-hydroxytetradecanoyl)-D-glucosamine → acyl carrier protein + H+ + UDP-2,3-bis(3-hydroxytetradecanoyl)glucosamine in the cytoplasm. UDP-3-O-(3-hydroxymyristoyl)glucosamine acyltransferase (EC 2.3.1.191), encoded by AYS68_RS01350.
- 2,3-Bis(3-hydroxytetradecanoyl)-beta-D-glucosaminyl 1-phosphate + UDP-2,3-bis(3-hydroxytetradecanoyl)glucosamine → H+ + Lipid A Disaccharide + UDP in the cytoplasm. Lipid A disaccaride synthase (EC 2.4.1.182), encoded by AYS68_RS04915 or WP_001142248.1.
- ATP + Lipid A Disaccharide → ADP + H+ + 2,3,23-Tetrakis(beta-hydroxymyristoyl)-D-glucosaminyl-1,6-beta-D-glucosamine 1,4-bisphosphate in the cytoplasm. Tetraacyldisaccharide 4kinase (EC 2.7.1.130), encoded by WP_000833891.1 or AYS68_RS02015.
- H2O + UDP-2,3-bis(3-hydroxytetradecanoyl)glucosamine → 2 H+ + 2,3-Bis(3-hydroxytetradecanoyl)-beta-D-glucosaminyl 1-phosphate + UMP in the cytoplasm. UDP-sugar hydrolase (EC 3.6.1.45), no gene assigned.

Genes: AYS68_RS04875, AYS68_RS01775, AYS68_RS04880, WP_000684610.1, AYS68_RS01770, AYS68_RS06085, AYS68_RS06565, AYS68_RS01525, AYS68_RS01445, WP_000656951.1, WP_000593714.1, AYS68_RS00275, AYS68_RS00380, AYS68_RS04915, WP_001142248.1, WP_000833891.1, AYS68_RS02015, AYS68_RS01350, WP_000815216.1, AYS68_RS02335

Subsystem: Lipopolysaccharide biosynthesis